Sulfur cycle - Vescimonas coprocola
KEGG pathway vcop01320
Organism: Vescimonas coprocola (Prokaryotes > Bacteria > Clostridia > Vescimonas)
Derived from the reference map by orthology, which does not show that the pathway is active here.
Class: Pathway map

Reactions:
  Hydrogen sulfide => L-Cysteine. O-Acetyl-L-serine + Hydrogen sulfide <=> L-Cysteine + Acetate (R00897, EC 2.5.1.47). Catalysed by cysteine synthase: cysK (MM50RIKEN_02420).

Modules complete in this genome:
  Cysteine biosynthesis, serine => cysteine (M00021)
